Starch and sucrose metabolism in an organism or community that the file does not name
Subsystem of S. cerevisiae genome-scale model (desmondlun/MOST), a genome-scale metabolic model of an organism or community that the file does not name. It holds 7 reactions.

- UDP-glucose -> 1,3-beta-D-glucan + UDP in the cytosol. 1,3-beta-D-glucan-UDP glucosyltransferase (EC 2.4.1.34), no gene assigned.
- 1,3-beta-D-glucan -> alpha-D-glucose in the cytosol. Glucan 1,3-beta-glucosidase (EC 3.2.1.58), no gene assigned.
- 1,3-beta-D-glucan -> alpha-D-glucose in the cytosol. Glucan 1,3-beta-glucosidase I/II (EC 3.2.1.58), no gene assigned.
- 1,3-beta-D-glucan -> alpha-D-glucose in the cytosol. Glucan 1,3-beta-glucosidase 2 (EC 3.2.1.58), no gene assigned.
- 1,3-beta-D-glucan -> alpha-D-glucose in the cytosol. Glucan 1,3-beta-glucosidase (EC 3.2.1.58), no gene assigned.
- UDP-glucose -> 1,3-beta-D-glucan + UDP in the cytosol. 1,3-beta-glucan synthase component FKS3 (EC 2.4.1.34), no gene assigned.
- UDP-glucose -> 1,3-beta-D-glucan + UDP in the cytosol. 1,3-beta-glucan synthase component GSC2 (EC 2.4.1.34), no gene assigned.